Phenylalanine metabolism in Prevotella intermedia
Subsystem of 28131.7 (emmamglass/PATHGENN), a genome-scale metabolic model of Prevotella intermedia. It holds 6 reactions and 6 genes.
The model file names no subsystems; reactions are grouped by the subsystem or pathway that their identifiers have in BiGG, VMH, KEGG or MetaCyc, so a group may be only a fragment of its pathway.
The model names genes by KEGG entries, such as pit:PIN17_A0739. These are probably homologs, not this organism's own genes.

reaction | equation | compartment | EC | gene rule | PMID
rxn33688_c: Caffeoyl-CoA O-methyltransferase | Caffeoyl-CoA + S-Adenosyl-L-methionine ⇌ Feruloyl-CoA + S-Adenosyl-homocysteine + H+ | cytosol | 2.1.1.104 | pit:PIN17_A0739 | -
rxn32389_c: 2-phenylacetamide amidohydrolase | 2-Phenylacetamide + H2O + H+ ⇌ PACT + NH3 | cytosol | 3.5.1.4 | lagg:B0E33_10030 | -
rxn30045_c: Phenylacetate-Coa Ligase | ATP + CoA + PACT → Phenylacetyl-CoA + PPi + AMP + 2 H+ | cytosol | 6.2.1.30 | dba:Dbac_1405 or dalk:DSCA_28400 | -
rxn38535_c: 3-oxo-5,6-dehydrosuberyl-CoA thiolase | (5Z)-7-carboxy-3-oxohept-5-enoyl-CoA + CoA ⇌ 5-Carboxy-2-pentenoyl-CoA + Acetyl-CoA | cytosol | 2.3.1.16 | aalg:AREALGSMS7_02917 | -
rxn16678_c: 2-(1,2-Epoxy-1,2-Dihydrophenyl)Acetyl-Coa Isomerase | 2-Oxepin-2(3H)-ylideneacetyl-CoA → 2-(1,2-Epoxy-1,2-dihydrophenyl)acetyl-CoA | cytosol | 5.3.3.18 | aalg:AREALGSMS7_02917 | -
rxn38254_c: Phenylalanine Transaminase | Phenylpyruvate + L-Glutamate ⇌ L-Phenylalanine + 2-Oxoglutarate | cytosol | 2.6.1.1, 2.6.1.5, 2.6.1.57 | mdv:C5Q96_00430 | -